Nucleotide salvage pathway in Escherichia coli P0302293 8
Subsystem of AGORA2 Escherichia coli P0302293 8, a genome-scale metabolic model of Escherichia coli P0302293 8, version 2.01. It holds 4 reactions and 4 genes.

1. Adenine Phosphoribosyltransferase, EC 2.4.2.7, 2.4.2.8
   Adenine + 5-Phospho-alpha-D-ribose 1-diphosphate -> AMP + Diphosphate  (cytosol)
   Genes: ECP03022938_RS20320

2. Guanine Phosphoribosyltransferase, EC 2.4.2.22, 2.4.2.7, 2.4.2.8
   Guanine + 5-Phospho-alpha-D-ribose 1-diphosphate -> GMP + Diphosphate  (cytosol)
   Genes: ECP03022938_RS22175 or ECP03022938_RS21540

3. Hypoxanthine Phosphoribosyltransferase (Hypoxanthine), EC 2.4.2.8
   Hypoxanthine + 5-Phospho-alpha-D-ribose 1-diphosphate -> IMP + Diphosphate  (cytosol)
   Genes: ECP03022938_RS22175

4. uracil phosphoribosyltransferase, EC 2.4.2.9
   5-Phospho-alpha-D-ribose 1-diphosphate + uracil -> Diphosphate + UMP  (cytosol)
   Genes: ECP03022938_RS09980 and unknown gene

Genes: ECP03022938_RS20320, ECP03022938_RS22175, ECP03022938_RS21540, ECP03022938_RS09980